A KEGG organism pathway
Organism: Mycobacterium tuberculosis Erdman = ATCC 35801 (Prokaryotes > Bacteria > Actinomycetota > Mycobacterium) (part 1 of 2)
Genes are placed on KEGG's reference pathway by orthology. The organism may not use every step.

Reaction sequence 1
Step 1: beta-D-Glucose 6-phosphate <=> D-Glucono-1,5-lactone 6-phosphate. beta-D-Glucose 6-phosphate + NADP+ <=> D-Glucono-1,5-lactone 6-phosphate + NADPH + H+ (R02736, EC 1.1.1.363, 1.1.1.49). Catalysed by glucose-6-phosphate 1-dehydrogenase: zwf1 (ERDMAN_1255), zwf2 (ERDMAN_1609). Alternatively: beta-D-Glucose 6-phosphate + NAD+ <=> D-Glucono-1,5-lactone 6-phosphate + NADH + H+ (R10907, EC 1.1.1.363). Catalysed by glucose-6-phosphate 1-dehydrogenase: zwf1, zwf2.
Step 2: D-Glucono-1,5-lactone 6-phosphate <=> 6-Phospho-D-gluconate. D-Glucono-1,5-lactone 6-phosphate + H2O <=> 6-Phospho-D-gluconate (R02035, EC 3.1.1.31). Catalysed by 6-phosphogluconolactonase: devB (ERDMAN_1607).
Step 3: 6-Phospho-D-gluconate <=> D-Ribulose 5-phosphate. 6-Phospho-D-gluconate + NADP+ <=> D-Ribulose 5-phosphate + CO2 + NADPH + H+ (R01528, EC 1.1.1.44). Catalysed by 6-phosphogluconate dehydrogenase: gnd2 (ERDMAN_1256), gnd1 (ERDMAN_2033). Alternatively: 6-Phospho-D-gluconate + NAD+ <=> D-Ribulose 5-phosphate + CO2 + NADH + H+ (R10221, EC 1.1.1.343). Catalysed by 6-phosphogluconate dehydrogenase: gnd2, gnd1.
Step 4: D-Ribulose 5-phosphate <=> D-Xylulose 5-phosphate (R01529, EC 5.1.3.1). Catalysed by ribulose-phosphate 3-epimerase: rpe (ERDMAN_1567).
Step 5: From the product of step 3: D-Ribulose 5-phosphate <=> D-Ribose 5-phosphate. D-Ribose 5-phosphate <=> D-Ribulose 5-phosphate (R01056, EC 5.3.1.6). Catalysed by ribose 5-phosphate isomerase B: ERDMAN_2713.
Step 6: D-Ribose 5-phosphate + D-Xylulose 5-phosphate <=> Sedoheptulose 7-phosphate + D-Glyceraldehyde 3-phosphate. Sedoheptulose 7-phosphate + D-Glyceraldehyde 3-phosphate <=> D-Ribose 5-phosphate + D-Xylulose 5-phosphate (R01641, EC 2.2.1.1). Catalysed by transketolase: tkt (ERDMAN_1612).
Step 7: Sedoheptulose 7-phosphate + D-Glyceraldehyde 3-phosphate <=> D-Erythrose 4-phosphate + D-Fructose 6-phosphate (R08575, EC 2.2.1.2). Catalysed by transaldolase: tal (ERDMAN_1610).
Step 8: D-Erythrose 4-phosphate + D-Xylulose 5-phosphate <=> D-Fructose 6-phosphate + D-Glyceraldehyde 3-phosphate. D-Fructose 6-phosphate + D-Glyceraldehyde 3-phosphate <=> D-Erythrose 4-phosphate + D-Xylulose 5-phosphate (R01067, EC 2.2.1.1). Catalysed by transketolase: tkt.
Step 9: D-Fructose 6-phosphate <=> alpha-D-Glucose 6-phosphate. alpha-D-Glucose 6-phosphate <=> D-Fructose 6-phosphate (R13199, EC 5.3.1.9). Catalysed by glucose-6-phosphate isomerase: pgi (ERDMAN_1047).
Step 10: alpha-D-Glucose 6-phosphate <=> beta-D-Glucose 6-phosphate (R02739, EC 5.3.1.9). Catalysed by glucose-6-phosphate isomerase: pgi.

Reaction sequence 2 (genes listed for only part of it)
Step 1: Oxaloacetate + Propanoyl-CoA <=> 2-Methylcitrate. 2-Methylcitrate + CoA <=> Propanoyl-CoA + Oxaloacetate + H2O (R00931, EC 2.3.3.5). Catalysed by 2-methylcitrate synthase: gltA1 (ERDMAN_1267).
Step 2: 2-Methylcitrate <=> 2-Methyl-trans-aconitate. Reaction R11263. No gene is listed for this step.
Step 3: 2-Methyl-trans-aconitate <=> (Z)-But-2-ene-1,2,3-tricarboxylate. Reaction R11264. No gene is listed for this step.
* Alternative to steps 2-3: 2-Methylcitrate <=> (Z)-But-2-ene-1,2,3-tricarboxylate. 2-Methylcitrate <=> (Z)-But-2-ene-1,2,3-tricarboxylate + H2O (R04424, EC 4.2.1.79). Catalysed by 2-methylcitrate dehydratase: ERDMAN_1266.
Step 4: (Z)-But-2-ene-1,2,3-tricarboxylate <=> (2S,3R)-3-Hydroxybutane-1,2,3-tricarboxylate. (2S,3R)-3-Hydroxybutane-1,2,3-tricarboxylate <=> (Z)-But-2-ene-1,2,3-tricarboxylate + H2O (R04425, EC 4.2.1.99). Catalysed by aconitate hydratase A / 2-methylisocitrate dehydratase: acn (ERDMAN_1643).
Step 5: (2S,3R)-3-Hydroxybutane-1,2,3-tricarboxylate <=> Succinate. (2S,3R)-3-Hydroxybutane-1,2,3-tricarboxylate <=> Pyruvate + Succinate (R00409, EC 4.1.3.30). Catalysed by isocitrate/methylisocitrate lyase: icl (ERDMAN_0512), aceAb (ERDMAN_2108).
Step 6: Succinate <=> Fumarate. Quinone + Succinate <=> Hydroquinone + Fumarate (R02164, EC 1.3.5.1). Catalysed by succinate dehydrogenase flavoprotein subunit: sdhA (ERDMAN_0277), sdhA (ERDMAN_3636); succinate dehydrogenase iron-sulfur subunit: ERDMAN_0276, sdhB (ERDMAN_3637); succinate dehydrogenase cytochrome b subunit: sdhC (ERDMAN_3634); succinate dehydrogenase membrane anchor subunit: sdhD (ERDMAN_3635); succinate dehydrogenase flavoprotein subunit: frdA (ERDMAN_1728); succinate dehydrogenase iron-sulfur subunit: frdB (ERDMAN_1729); succinate dehydrogenase subunit C: frdC (ERDMAN_1730); succinate dehydrogenase subunit D: frdD (ERDMAN_1731).
Step 7: Fumarate <=> (S)-Malate. (S)-Malate <=> Fumarate + H2O (R01082, EC 4.2.1.2). Catalysed by fumarate hydratase, class II: fumC (ERDMAN_1230).
Step 8: (S)-Malate <=> Oxaloacetate. (S)-Malate + NAD+ <=> Oxaloacetate + NADH + H+ (R00342, EC 1.1.1.37). Catalysed by malate dehydrogenase: mdh (ERDMAN_1386). Alternatively: (S)-Malate + Quinone <=> Oxaloacetate + Hydroquinone (R00361, EC 1.1.5.4). Catalysed by malate dehydrogenase (quinone): mqo (ERDMAN_3127).

Reaction sequence 3
Step 1: Sulfate <=> Adenylyl sulfate. ATP + Sulfate <=> Diphosphate + Adenylyl sulfate (R00529, EC 2.7.7.4). Catalysed by bifunctional enzyme CysN/CysC: cysN (ERDMAN_1436); sulfate adenylyltransferase subunit 2: cysD (ERDMAN_1435).
Step 2: Adenylyl sulfate <=> 3'-Phosphoadenylyl sulfate. ATP + Adenylyl sulfate <=> ADP + 3'-Phosphoadenylyl sulfate (R00509, EC 2.7.1.25). Catalysed by bifunctional enzyme CysN/CysC: cysN.
Step 3: 3'-Phosphoadenylyl sulfate <=> Sulfite. Thioredoxin + 3'-Phosphoadenylyl sulfate <=> Thioredoxin disulfide + Sulfite + Adenosine 3',5'-bisphosphate (R02021, EC 1.8.4.8). Catalysed by phosphoadenosine phosphosulfate reductase: cysH (ERDMAN_2628).
Step 4: Sulfite <=> Hydrogen sulfide. Hydrogen sulfide + 6 Oxidized ferredoxin + 3 H2O <=> Sulfite + 6 Reduced ferredoxin + 6 H+ (R00859, EC 1.8.7.1). Catalysed by sulfite reductase (ferredoxin): nirA (ERDMAN_2627).

Reaction sequence 4
Step 1: Nitrate <=> Nitrite. Nitrite + Acceptor + H2O <=> Nitrate + Reduced acceptor (R00798, EC 1.7.99.-). Catalysed by nitrate reductase / nitrite oxidoreductase, alpha subunit: narG (ERDMAN_1304), narX (ERDMAN_1911); nitrate reductase / nitrite oxidoreductase, beta subunit: narH (ERDMAN_1305); nitrate reductase gamma subunit: narI (ERDMAN_1307). Alternatively: Nitrate + Hydroquinone <=> Nitrite + Quinone + H2O (R09497, EC 1.7.5.1). Catalysed by nitrate reductase / nitrite oxidoreductase, alpha subunit: narG, narX; nitrate reductase / nitrite oxidoreductase, beta subunit: narH; nitrate reductase gamma subunit: narI.
Step 2: Nitrite <=> Ammonia. Ammonia + 3 NAD+ + 2 H2O <=> Nitrite + 3 NADH + 3 H+ (R00787, EC 1.7.1.15). Catalysed by nitrite reductase (NADH) large subunit: nirB (ERDMAN_0281); nitrite reductase (NADH) small subunit: nirD (ERDMAN_0282).

Reaction sequence 5
Step 1: Acetyl-CoA <=> Acetyl phosphate. Acetyl-CoA + Orthophosphate <=> CoA + Acetyl phosphate (R00230, EC 2.3.1.8). Catalysed by phosphate acetyltransferase: pta (ERDMAN_0450).
Step 2: Acetyl phosphate <=> Acetate. ATP + Acetate <=> ADP + Acetyl phosphate (R00315, EC 2.7.2.1). Catalysed by acetate kinase: ackA (ERDMAN_0451).

Reaction sequence 6 (genes listed for only part of it)
Step 1: Acetyl-CoA <=> Pyruvate. 2 Reduced ferredoxin + Acetyl-CoA + CO2 + 2 H+ <=> 2 Oxidized ferredoxin + Pyruvate + CoA (R01196, EC 1.2.7.11). Catalysed by 2-oxoglutarate/2-oxoacid ferredoxin oxidoreductase subunit alpha: ERDMAN_2701; 2-oxoglutarate/2-oxoacid ferredoxin oxidoreductase subunit beta: ERDMAN_2700.
Step 2: Pyruvate <=> Phosphoenolpyruvate. ATP + Pyruvate + Orthophosphate <=> AMP + Phosphoenolpyruvate + Diphosphate (R00206, EC 2.7.9.1). Catalysed by pyruvate, orthophosphate dikinase: ppdK (ERDMAN_1262).
Step 3: Phosphoenolpyruvate <=> Oxaloacetate. Reaction R00345. No gene is listed for this step.
* Alternative to steps 2-3: Pyruvate <=> Oxaloacetate. ATP + Pyruvate + HCO3- <=> ADP + Orthophosphate + Oxaloacetate (R00344, EC 6.4.1.1). Catalysed by pyruvate carboxylase: pca (ERDMAN_3251).
Step 4: Oxaloacetate <=> (S)-Malate. Reaction R00342 (mdh), as in step 8 of reaction sequence 2.
Step 5: (S)-Malate <=> Fumarate. Reaction R01082 (fumC), as in step 7 of reaction sequence 2.
Step 6: Fumarate <=> Succinate. Reaction R02164 (sdhA, ERDMAN_0276, sdhB, sdhC, sdhD, frdA, frdB, frdC, frdD), as in step 6 of reaction sequence 2.
Step 7: Succinate <=> Succinyl-CoA. ATP + Succinate + CoA <=> ADP + Orthophosphate + Succinyl-CoA (R00405, EC 6.2.1.5). Catalysed by succinyl-CoA synthetase alpha subunit: sucD (ERDMAN_1054); succinyl-CoA synthetase beta subunit: sucC (ERDMAN_1053).
Step 8: Succinyl-CoA <=> 2-Oxoglutarate. 2 Reduced ferredoxin + Succinyl-CoA + CO2 + 2 H+ <=> 2 Oxidized ferredoxin + 2-Oxoglutarate + CoA (R01197, EC 1.2.7.11, 1.2.7.3). Catalysed by 2-oxoglutarate/2-oxoacid ferredoxin oxidoreductase subunit alpha: ERDMAN_2701; 2-oxoglutarate/2-oxoacid ferredoxin oxidoreductase subunit beta: ERDMAN_2700.
Step 9: 2-Oxoglutarate <=> Isocitrate. Isocitrate + NADP+ <=> 2-Oxoglutarate + CO2 + NADPH + H+ (R00267, EC 1.1.1.42). Catalysed by isocitrate dehydrogenase: icd2 (ERDMAN_0079), icd1 (ERDMAN_3656).
Step 10: Isocitrate <=> cis-Aconitate. Isocitrate <=> cis-Aconitate + H2O (R01900, EC 4.2.1.3). Catalysed by aconitate hydratase: acn.
Step 11: cis-Aconitate <=> Citrate. Citrate <=> cis-Aconitate + H2O (R01325, EC 4.2.1.3). Catalysed by aconitate hydratase: acn.
Step 12: Citrate <=> (3S)-Citryl-CoA. Reaction R01322. No gene is listed for this step.
Step 13: (3S)-Citryl-CoA <=> Oxaloacetate + Acetyl-CoA. Reaction R00354. No gene is listed for this step.

Reaction sequence 7 (genes listed for only part of it)
Step 1: CO2 + D-Ribulose 1,5-bisphosphate <=> 3-Phospho-D-glycerate. Reaction R00024. No gene is listed for this step.
Step 2: 3-Phospho-D-glycerate <=> 3-Phospho-D-glyceroyl phosphate. ATP + 3-Phospho-D-glycerate <=> ADP + 3-Phospho-D-glyceroyl phosphate (R01512, EC 2.7.2.3). Catalysed by phosphoglycerate kinase: pgk (ERDMAN_1595).
Step 3: 3-Phospho-D-glyceroyl phosphate <=> D-Glyceraldehyde 3-phosphate. D-Glyceraldehyde 3-phosphate + Orthophosphate + NAD+ <=> 3-Phospho-D-glyceroyl phosphate + NADH + H+ (R01061, EC 1.2.1.12). Catalysed by glyceraldehyde 3-phosphate dehydrogenase (phosphorylating): gap (ERDMAN_1594).
Step 4: D-Glyceraldehyde 3-phosphate <=> Glycerone phosphate (R01015, EC 5.3.1.1). Catalysed by triosephosphate isomerase (TIM): tpiA (ERDMAN_1596).
Step 5: D-Glyceraldehyde 3-phosphate + Glycerone phosphate <=> D-Fructose 1,6-bisphosphate. D-Fructose 1,6-bisphosphate <=> Glycerone phosphate + D-Glyceraldehyde 3-phosphate (R01068, EC 4.1.2.13). Catalysed by fructose-bisphosphate aldolase, class II: fba (ERDMAN_0403).
Step 6: D-Fructose 1,6-bisphosphate <=> D-Fructose 6-phosphate. D-Fructose 1,6-bisphosphate + H2O <=> D-Fructose 6-phosphate + Orthophosphate (R00762, EC 3.1.3.11). Catalysed by fructose-1,6-bisphosphatase II: glpX (ERDMAN_1231).
Step 7: D-Fructose 6-phosphate + D-Glyceraldehyde 3-phosphate <=> D-Erythrose 4-phosphate + D-Xylulose 5-phosphate. Reaction R01067 (tkt), as in step 8 of reaction sequence 1.
Step 8: D-Erythrose 4-phosphate + Glycerone phosphate <=> Sedoheptulose 1,7-bisphosphate. Sedoheptulose 1,7-bisphosphate <=> Glycerone phosphate + D-Erythrose 4-phosphate (R01829, EC 4.1.2.13). Catalysed by fructose-bisphosphate aldolase, class II: fba.
Step 9: From the product of step 7: D-Erythrose 4-phosphate + D-Fructose 6-phosphate <=> Sedoheptulose 7-phosphate + D-Glyceraldehyde 3-phosphate. Reaction R08575 (tal), as in step 7 of reaction sequence 1.
Step 10: From the product of step 8: Sedoheptulose 1,7-bisphosphate <=> Sedoheptulose 7-phosphate. Reaction R01845. No gene is listed for this step.
Step 11: Sedoheptulose 7-phosphate + D-Glyceraldehyde 3-phosphate <=> D-Ribose 5-phosphate + D-Xylulose 5-phosphate. Reaction R01641 (tkt), as in step 6 of reaction sequence 1.
Step 12: D-Ribose 5-phosphate <=> D-Ribulose 5-phosphate. Reaction R01056 (ERDMAN_2713), as in step 5 of reaction sequence 1.
Step 13: From the product of step 11: D-Xylulose 5-phosphate <=> D-Ribulose 5-phosphate. Reaction R01529 (rpe), as in step 4 of reaction sequence 1.
Step 14: D-Ribulose 5-phosphate <=> D-Ribulose 1,5-bisphosphate. Reaction R01523. No gene is listed for this step.

Reaction sequence 8
Step 1: 5-Amino-6-(1-D-ribitylamino)uracil <=> 5-Amino-5-(4-hydroxybenzyl)-6-(D-ribitylimino)-5,6-dihydrouracil. 5-Amino-6-(1-D-ribitylamino)uracil + L-Tyrosine + S-Adenosyl-L-methionine <=> 5-Amino-5-(4-hydroxybenzyl)-6-(D-ribitylimino)-5,6-dihydrouracil + Iminoglycine + L-Methionine + 5'-Deoxyadenosine (R12161, EC 2.5.1.147). Catalysed by FO synthase: fbiC (ERDMAN_1316).
Step 2: 5-Amino-5-(4-hydroxybenzyl)-6-(D-ribitylimino)-5,6-dihydrouracil <=> 7,8-Didemethyl-8-hydroxy-5-deazariboflavin. 5-Amino-5-(4-hydroxybenzyl)-6-(D-ribitylimino)-5,6-dihydrouracil + S-Adenosyl-L-methionine <=> 7,8-Didemethyl-8-hydroxy-5-deazariboflavin + Ammonia + L-Methionine + 5'-Deoxyadenosine (R12162, EC 4.3.1.32). Catalysed by FO synthase: fbiC.
Step 3: New starting compound: (2S)-2-Phospholactate <=> (2S)-Lactyl-2-diphospho-5'-guanosine. (2S)-2-Phospholactate + GTP <=> (2S)-Lactyl-2-diphospho-5'-guanosine + Diphosphate (R09397, EC 2.7.7.68). Catalysed by 2-phospho-L-lactate/phosphoenolpyruvate guanylyltransferase: ERDMAN_3269.
Step 4: (2S)-Lactyl-2-diphospho-5'-guanosine + 7,8-Didemethyl-8-hydroxy-5-deazariboflavin <=> Coenzyme F420-0. 7,8-Didemethyl-8-hydroxy-5-deazariboflavin + (2S)-Lactyl-2-diphospho-5'-guanosine <=> Coenzyme F420-0 + GMP (R09398, EC 2.7.8.28). Catalysed by LPPG:FO 2-phospho-L-lactate transferase: fbiA (ERDMAN_3575).
Step 5: Coenzyme F420-0 <=> Coenzyme F420-1. Coenzyme F420-0 + GTP + L-Glutamate <=> Coenzyme F420-1 + GDP + Orthophosphate (R09399, EC 6.3.2.31). Catalysed by dehydro coenzyme F420 reductase / coenzyme F420-0:L-glutamate ligase / coenzyme F420-1:gamma-L-glutamate ligase: fbiB (ERDMAN_3576).
Step 6: Coenzyme F420-1 <=> Coenzyme F420. Coenzyme F420-1 + GTP + L-Glutamate <=> Coenzyme F420 + GDP + Orthophosphate (R09400, EC 6.3.2.34). Catalysed by dehydro coenzyme F420 reductase / coenzyme F420-0:L-glutamate ligase / coenzyme F420-1:gamma-L-glutamate ligase: fbiB.

Further reactions
* Acetyl-CoA <=> Malonyl-CoA. ATP + Acetyl-CoA + HCO3- <=> ADP + Orthophosphate + Malonyl-CoA (R00742, EC 6.4.1.2). Catalysed by acetyl-CoA carboxylase biotin carboxyl carrier protein: TB7.3 (ERDMAN_3534); acetyl-CoA/propionyl-CoA/long-chain acyl-CoA carboxylase, biotin carboxylase, biotin carboxyl carrier protein: accA3 (ERDMAN_3601); acetyl-CoA/propionyl-CoA carboxylase carboxyl transferase subunit: accD6 (ERDMAN_2472).
* 3-Hydroxypropionyl-CoA <=> Propenoyl-CoA. 3-Hydroxypropionyl-CoA <=> Propenoyl-CoA + H2O (R03045, EC 4.2.1.17). Catalysed by enoyl-CoA hydratase: echA8 (ERDMAN_1194), echA12 (ERDMAN_1639), echA14 (ERDMAN_2733), echA17 (ERDMAN_3326); 3-hydroxyacyl-CoA dehydrogenase / enoyl-CoA hydratase / 3-hydroxybutyryl-CoA epimerase: fadB (ERDMAN_0952).
* Propanoyl-CoA <=> (S)-Methylmalonyl-CoA. ATP + Propanoyl-CoA + HCO3- <=> ADP + Orthophosphate + (S)-Methylmalonyl-CoA (R01859, EC 6.4.1.3). Catalysed by acetyl-CoA/propionyl-CoA/long-chain acyl-CoA carboxylase, biotin carboxylase, biotin carboxyl carrier protein: accA3; acetyl-CoA/propionyl-CoA carboxylase carboxyl transferase subunit: accD6; propionyl-CoA/long-chain acyl-CoA carboxylase carboxyl transferase subunit: accD5 (ERDMAN_3596); acyl-CoA carboxylase epsilon subunit: ERDMAN_3597.
* (S)-Methylmalonyl-CoA <=> (R)-Methylmalonyl-CoA. (R)-Methylmalonyl-CoA <=> (S)-Methylmalonyl-CoA (R02765, EC 5.1.99.1). Catalysed by methylmalonyl-CoA/ethylmalonyl-CoA epimerase: ERDMAN_1481.
* (R)-Methylmalonyl-CoA <=> Succinyl-CoA (R00833, EC 5.4.99.2). Catalysed by methylmalonyl-CoA mutase: mutA (ERDMAN_1662), mutB (ERDMAN_1663).
* Crotonoyl-CoA <=> (S)-3-Hydroxybutanoyl-CoA. (S)-3-Hydroxybutanoyl-CoA <=> Crotonoyl-CoA + H2O (R03026, EC 4.2.1.17). Catalysed by enoyl-CoA hydratase: echA8, echA12, echA14, echA17; 3-hydroxyacyl-CoA dehydrogenase / enoyl-CoA hydratase / 3-hydroxybutyryl-CoA epimerase: fadB.
* (S)-3-Hydroxybutanoyl-CoA <=> Acetoacetyl-CoA. (S)-3-Hydroxybutanoyl-CoA + NAD+ <=> Acetoacetyl-CoA + NADH + H+ (R01975, EC 1.1.1.35). Catalysed by 3-hydroxyacyl-CoA dehydrogenase / enoyl-CoA hydratase / 3-hydroxybutyryl-CoA epimerase: fadB.
* Acetoacetyl-CoA <=> Acetyl-CoA. 2 Acetyl-CoA <=> CoA + Acetoacetyl-CoA (R00238, EC 2.3.1.16, 2.3.1.9). Catalysed by acetyl-CoA C-acetyltransferase: fadA2 (ERDMAN_0272), fadA (ERDMAN_0951), ERDMAN_1011, fadA3 (ERDMAN_1199), fadA4 (ERDMAN_1483), ERDMAN_2059, ltp3 (ERDMAN_3863), fadA5 (ERDMAN_3891), fadA6 (ERDMAN_3901); acetyl-CoA acyltransferase: fadA5 (ERDMAN_3891), fadA6 (ERDMAN_3901), ltp1 (ERDMAN_3056).
* 2-Hydroxy-2,4-pentadienoate <=> 4-Hydroxy-2-oxopentanoate. 2-Hydroxy-2,4-pentadienoate + H2O <=> 4-Hydroxy-2-oxopentanoate (R02601, EC 4.2.1.80). Catalysed by 2-keto-4-pentenoate hydratase: ERDMAN_3880.
* 4-Hydroxy-2-oxopentanoate <=> Pyruvate + Acetaldehyde. Acetaldehyde + Pyruvate <=> 4-Hydroxy-2-oxopentanoate (R00750, EC 4.1.3.39). Catalysed by 4-hydroxy 2-oxovalerate aldolase: mhpE (ERDMAN_3810), ERDMAN_3878.
* Acetaldehyde <=> Acetyl-CoA. Acetaldehyde + CoA + NAD+ <=> Acetyl-CoA + NADH + H+ (R00228, EC 1.2.1.10). Catalysed by acetaldehyde dehydrogenase: ERDMAN_3879.
* (2S)-Ethylmalonyl-CoA <=> (2R)-Ethylmalonyl-CoA (R09979, EC 5.1.99.1). Catalysed by methylmalonyl-CoA/ethylmalonyl-CoA epimerase: ERDMAN_1481.
* Oxaloacetate + Acetyl-CoA <=> Citrate. Citrate + CoA <=> Acetyl-CoA + H2O + Oxaloacetate (R00351, EC 2.3.3.1, 2.3.3.5). Catalysed by citrate synthase: citA (ERDMAN_0984), gltA (ERDMAN_0991), gltA1.
* Isocitrate <=> Oxalosuccinate. Isocitrate + NADP+ <=> Oxalosuccinate + NADPH + H+ (R01899, EC 1.1.1.42). Catalysed by isocitrate dehydrogenase: icd2, icd1.
* Oxalosuccinate <=> 2-Oxoglutarate. Oxalosuccinate <=> 2-Oxoglutarate + CO2 (R00268, EC 1.1.1.42). Catalysed by isocitrate dehydrogenase: icd2, icd1.
* 2-Oxoglutarate <=> L-Glutamate. L-Glutamate + NADP+ + H2O <=> 2-Oxoglutarate + Ammonia + NADPH + H+ (R00248, EC 1.4.1.13). Catalysed by glutamate synthase (NADPH) large chain: gltB (ERDMAN_4233); glutamate synthase (NADPH) small chain: gltD (ERDMAN_4232).
* 5-Aminopentanoate <=> 5-Oxopentanoate. 5-Aminopentanoate + 2-Oxoglutarate <=> 5-Oxopentanoate + L-Glutamate (R02274, EC 2.6.1.48). Catalysed by 4-aminobutyrate aminotransferase / (S)-3-amino-2-methylpropionate transaminase / 5-aminovalerate transaminase: gabT (ERDMAN_2848).
* 5-Oxopentanoate <=> Glutarate. 5-Oxopentanoate + NAD+ + H2O <=> Glutarate + NADH + H+ (R02401, EC 1.2.1.20). Catalysed by succinate-semialdehyde dehydrogenase / glutarate-semialdehyde dehydrogenase: gabD1 (ERDMAN_0262), gabD2 (ERDMAN_1905).
* Glutaryl-CoA <=> Crotonoyl-CoA. Glutaryl-CoA + Electron-transferring flavoprotein <=> Crotonoyl-CoA + Reduced electron-transferring flavoprotein + CO2 (R02488, EC 1.3.8.6). Catalysed by glutaryl-CoA dehydrogenase: fadE7 (ERDMAN_0441).
* L-2-Aminoadipate 6-semialdehyde <=> L-2-Aminoadipate (R13037). Catalysed by L-aminoadipate-semialdehyde dehydrogenase: pcd (ERDMAN_3609).
* Glycine <=> L-Serine. 5,10-Methylenetetrahydrofolate + Glycine + H2O <=> Tetrahydrofolate + L-Serine (R00945, EC 2.1.2.1). Catalysed by glycine hydroxymethyltransferase: glyA2 (ERDMAN_0083), glyA (ERDMAN_1225).
* D-Glycerate <=> 2-Phospho-D-glycerate. D-Glycerate + ATP <=> 2-Phospho-D-glycerate + ADP (R08572, EC 2.7.1.165). Catalysed by glycerate 2-kinase: ERDMAN_2423.
* 2-Phospho-D-glycerate <=> Phosphoenolpyruvate. 2-Phospho-D-glycerate <=> Phosphoenolpyruvate + H2O (R00658, EC 4.2.1.11). Catalysed by enolase 1/2/3: eno (ERDMAN_1139).
* trans-Cinnamate <=> cis-3-(3-Carboxyethenyl)-3,5-cyclohexadiene-1,2-diol. trans-Cinnamate + Oxygen + NADH + H+ <=> cis-3-(3-Carboxyethenyl)-3,5-cyclohexadiene-1,2-diol + NAD+ (R06783, EC 1.14.12.19). Catalysed by 3-phenylpropionate/trans-cinnamate dioxygenase ferredoxin reductase component: ERDMAN_2061.
* 5-Carboxy-2-pentenoyl-CoA <=> (3S)-3-Hydroxyadipyl-CoA. 5-Carboxy-2-pentenoyl-CoA + H2O <=> (3S)-3-Hydroxyadipyl-CoA (R06942, EC 4.2.1.17). Catalysed by enoyl-CoA hydratase: echA8, echA12, echA14, echA17; 3-hydroxyacyl-CoA dehydrogenase / enoyl-CoA hydratase / 3-hydroxybutyryl-CoA epimerase: fadB.
* (3S)-3-Hydroxyadipyl-CoA <=> 3-Oxoadipyl-CoA. (3S)-3-Hydroxyadipyl-CoA + NAD+ <=> 3-Oxoadipyl-CoA + NADH + H+ (R06941, EC 1.1.1.157, 1.1.1.35). Catalysed by 3-hydroxybutyryl-CoA dehydrogenase: fadB2 (ERDMAN_0513), fadB3 (ERDMAN_1884); 3-hydroxyacyl-CoA dehydrogenase / enoyl-CoA hydratase / 3-hydroxybutyryl-CoA epimerase: fadB.
* 3-Oxoadipyl-CoA <=> Succinyl-CoA. Succinyl-CoA + Acetyl-CoA <=> CoA + 3-Oxoadipyl-CoA (R00829, EC 2.3.1.16). Catalysed by acetyl-CoA acyltransferase: fadA5, fadA6, ltp1.
* Acetate <=> Acetyl-CoA. ATP + Acetate + CoA <=> AMP + Diphosphate + Acetyl-CoA (R00235, EC 6.2.1.1). Catalysed by acetyl-CoA synthetase: acs (ERDMAN_4014).
* 10-Formyltetrahydrofolate <=> 5,10-Methenyltetrahydrofolate. 5,10-Methenyltetrahydrofolate + H2O <=> 10-Formyltetrahydrofolate + H+ (R01655, EC 3.5.4.9). Catalysed by methylenetetrahydrofolate dehydrogenase (NADP+) / methenyltetrahydrofolate cyclohydrolase: folD (ERDMAN_3678).
* 5,10-Methenyltetrahydrofolate <=> 5,10-Methylenetetrahydrofolate. 5,10-Methylenetetrahydrofolate + NADP+ <=> 5,10-Methenyltetrahydrofolate + NADPH (R01220, EC 1.5.1.5). Catalysed by methylenetetrahydrofolate dehydrogenase (NADP+) / methenyltetrahydrofolate cyclohydrolase: folD.
* (2R)-3-Sulfolactate <=> 3-Sulfopyruvate. (2R)-3-Sulfolactate + NAD+ <=> 3-Sulfopyruvate + NADH + H+ (R07136, EC 1.1.1.37). Catalysed by malate dehydrogenase: mdh.
* L-Aspartate <=> 4-Phospho-L-aspartate. ATP + L-Aspartate <=> ADP + 4-Phospho-L-aspartate (R00480, EC 2.7.2.4). Catalysed by aspartate kinase: ask (ERDMAN_4063).
* 4-Phospho-L-aspartate <=> L-Aspartate 4-semialdehyde. L-Aspartate 4-semialdehyde + Orthophosphate + NADP+ <=> 4-Phospho-L-aspartate + NADPH + H+ (R02291, EC 1.2.1.11). Catalysed by aspartate-semialdehyde dehydrogenase: asd (ERDMAN_4062).
* 3-Oxopropanoate <=> Acetyl-CoA. 3-Oxopropanoate + CoA + NAD+ <=> Acetyl-CoA + CO2 + NADH + H+ (R00705, EC 1.2.1.18, 1.2.1.27). Catalysed by malonate-semialdehyde dehydrogenase (acetylating) / methylmalonate-semialdehyde dehydrogenase: mmsA (ERDMAN_0833).
* 3-Oxopropanoate <=> Acetyl-CoA. 3-Oxopropanoate + CoA + NADP+ <=> Acetyl-CoA + CO2 + NADPH + H+ (R00706, EC 1.2.1.18). Catalysed by malonate-semialdehyde dehydrogenase (acetylating) / methylmalonate-semialdehyde dehydrogenase: mmsA.
* D-Fructose 6-phosphate <=> D-Fructose 1,6-bisphosphate. ATP + D-Fructose 6-phosphate <=> ADP + D-Fructose 1,6-bisphosphate (R00756, EC 2.7.1.11). Catalysed by 6-phosphofructokinase 2: pfkB (ERDMAN_2241); ATP-dependent phosphofructokinase / diphosphate-dependent phosphofructokinase: pfkA (ERDMAN_3299).
* Acetaldehyde <=> Acetate. Acetaldehyde + NAD+ + H2O <=> Acetate + NADH + H+ (R00710, EC 1.2.1.3). Catalysed by aldehyde dehydrogenase (NAD+): ERDMAN_0169, ERDMAN_0250, aldA (ERDMAN_0850).
* Acetaldehyde <=> Acetate. Acetaldehyde + NADP+ + H2O <=> Acetate + NADPH + H+ (R00711, EC 1.2.1.-). Catalysed by aldehyde dehydrogenase: ERDMAN_0503.
* Glycolate <=> Glyoxylate. Glycolate + Oxygen <=> Glyoxylate + Hydrogen peroxide (R00475, EC 1.1.3.15). Catalysed by glycolate dehydrogenase FAD-linked subunit: ERDMAN_1404, ERDMAN_2495.
* Glycolate <=> Glyoxylate. Glycolate + Acceptor <=> Glyoxylate + Reduced acceptor (R00476, EC 1.1.99.14). Catalysed by glycolate dehydrogenase FAD-linked subunit: ERDMAN_1404, ERDMAN_2495.
* (S)-Malate <=> Glyoxylate. (S)-Malate + CoA <=> Acetyl-CoA + H2O + Glyoxylate (R00472, EC 2.3.3.9). Catalysed by malate synthase: glcB (ERDMAN_2026).
* Pyruvate <=> Phosphoenolpyruvate. ATP + Pyruvate <=> ADP + Phosphoenolpyruvate (R00200, EC 2.7.1.40). Catalysed by pyruvate kinase: pykA (ERDMAN_1778).
* Phosphoenolpyruvate <=> Enolpyruvoyl-2-diphospho-5'-guanosine. Phosphoenolpyruvate + GTP <=> Enolpyruvoyl-2-diphospho-5'-guanosine + Diphosphate (R12646, EC 2.7.7.105). Catalysed by 2-phospho-L-lactate/phosphoenolpyruvate guanylyltransferase: ERDMAN_3269.
* Enolpyruvoyl-2-diphospho-5'-guanosine + 7,8-Didemethyl-8-hydroxy-5-deazariboflavin <=> Dehydro coenzyme F420-0. Enolpyruvoyl-2-diphospho-5'-guanosine + 7,8-Didemethyl-8-hydroxy-5-deazariboflavin <=> GMP + Dehydro coenzyme F420-0 (R12648, EC 2.7.8.28). Catalysed by LPPG:FO 2-phospho-L-lactate transferase: fbiA.
* Dehydro coenzyme F420-0 <=> Coenzyme F420-0. Coenzyme F420-0 + FMN <=> Dehydro coenzyme F420-0 + Reduced FMN (R12720, EC 1.3.8.17). Catalysed by dehydro coenzyme F420 reductase / coenzyme F420-0:L-glutamate ligase / coenzyme F420-1:gamma-L-glutamate ligase: fbiB.
* Pyruvate <=> Acetyl-CoA. Pyruvate + CoA + NAD+ <=> Acetyl-CoA + CO2 + NADH + H+ (R00209, EC 1.2.1.104). Catalysed by pyruvate dehydrogenase E1 component: aceE (ERDMAN_2466); dihydrolipoyl dehydrogenase: lpd (ERDMAN_0507); pyruvate dehydrogenase E2 component (dihydrolipoyllysine-residue acetyltransferase): dlaT (ERDMAN_2433).
* Succinate semialdehyde <=> Succinate. Succinate semialdehyde + NAD+ + H2O <=> Succinate + NADH + H+ (R00713, EC 1.2.1.16). Catalysed by succinate-semialdehyde dehydrogenase / glutarate-semialdehyde dehydrogenase: gabD1, gabD2.
* Succinate semialdehyde <=> Succinate. Succinate semialdehyde + NADP+ + H2O <=> Succinate + NADPH + H+ (R00714, EC 1.2.1.16, 1.2.1.79). Catalysed by succinate-semialdehyde dehydrogenase / glutarate-semialdehyde dehydrogenase: gabD1, gabD2.
* (S)-3-Hydroxybutanoyl-CoA <=> Acetoacetyl-CoA. (S)-3-Hydroxybutanoyl-CoA + NADP+ <=> Acetoacetyl-CoA + NADPH + H+ (R01976, EC 1.1.1.157). Catalysed by 3-hydroxybutyryl-CoA dehydrogenase: fadB2, fadB3.
* Oxaloacetate <=> Phosphoenolpyruvate. GTP + Oxaloacetate <=> GDP + Phosphoenolpyruvate + CO2 (R00431, EC 4.1.1.32). Catalysed by phosphoenolpyruvate carboxykinase (GTP): pckA (ERDMAN_0238).
* Oxaloacetate <=> Phosphoenolpyruvate. ITP + Oxaloacetate <=> IDP + Phosphoenolpyruvate + CO2 (R00726, EC 4.1.1.32). Catalysed by phosphoenolpyruvate carboxykinase (GTP): pckA.
* L-Glutamate <=> L-Glutamine. 2 L-Glutamate + NADP+ <=> L-Glutamine + 2-Oxoglutarate + NADPH + H+ (R00114, EC 1.4.1.13). Catalysed by glutamate synthase (NADPH) large chain: gltB; glutamate synthase (NADPH) small chain: gltD.
* L-Glutamate <=> 2-Oxoglutarate. L-Glutamate + NAD+ + H2O <=> 2-Oxoglutarate + Ammonia + NADH + H+ (R00243, EC 1.4.1.2). Catalysed by glutamate dehydrogenase: gdh (ERDMAN_2724).
* 2-Oxoglutarate <=> Succinyl-CoA. 2-Oxoglutarate + CoA + NAD+ <=> Succinyl-CoA + CO2 + NADH + H+ (R08549, EC 1.2.1.105). Catalysed by dihydrolipoyl dehydrogenase: lpd; multifunctional 2-oxoglutarate metabolism enzyme: kgd (ERDMAN_1394).
* L-Glutamate <=> 4-Aminobutanoate. L-Glutamate <=> 4-Aminobutanoate + CO2 (R00261, EC 4.1.1.15). Catalysed by glutamate decarboxylase: gadB (ERDMAN_3759).
* 4-Aminobutanoate <=> Succinate semialdehyde. 4-Aminobutanoate + 2-Oxoglutarate <=> Succinate semialdehyde + L-Glutamate (R01648, EC 2.6.1.19). Catalysed by 4-aminobutyrate aminotransferase / (S)-3-amino-2-methylpropionate transaminase / 5-aminovalerate transaminase: gabT.
* L-Glutamate <=> L-Glutamyl-tRNA(Glu). tRNA(Glu) + L-Glutamate + ATP <=> L-Glutamyl-tRNA(Glu) + Diphosphate + AMP (R05578, EC 6.1.1.17). Catalysed by glutamyl-tRNA synthetase: gltX (ERDMAN_3280).
* L-Glutamyl-tRNA(Glu) <=> (S)-4-Amino-5-oxopentanoate. L-Glutamyl-tRNA(Glu) + NADPH + H+ <=> (S)-4-Amino-5-oxopentanoate + tRNA(Glu) + NADP+ (R04109, EC 1.2.1.70). Catalysed by glutamyl-tRNA reductase: hemA (ERDMAN_0559).
* (S)-4-Amino-5-oxopentanoate <=> 5-Aminolevulinate. 5-Aminolevulinate <=> (S)-4-Amino-5-oxopentanoate (R02272, EC 5.4.3.8). Catalysed by glutamate-1-semialdehyde 2,1-aminomutase: hemL (ERDMAN_0575).
* 5-Aminolevulinate <=> Porphobilinogen. 2 5-Aminolevulinate <=> Porphobilinogen + 2 H2O (R00036, EC 4.2.1.24). Catalysed by porphobilinogen synthase: hemB (ERDMAN_0562).
* Porphobilinogen <=> Hydroxymethylbilane. 4 Porphobilinogen + H2O <=> Hydroxymethylbilane + 4 Ammonia (R00084, EC 2.5.1.61). Catalysed by hydroxymethylbilane synthase: hemC (ERDMAN_0560).
* Hydroxymethylbilane <=> Uroporphyrinogen III. Hydroxymethylbilane <=> Uroporphyrinogen III + H2O (R03165, EC 4.2.1.75). Catalysed by uroporphyrinogen-III synthase: ERDMAN_0288; uroporphyrinogen III methyltransferase / synthase: hemD (ERDMAN_0561).
* Uroporphyrinogen III <=> Precorrin 2. 2 S-Adenosyl-L-methionine + Uroporphyrinogen III <=> 2 S-Adenosyl-L-homocysteine + Precorrin 2 (R03194, EC 2.1.1.107). Catalysed by uroporphyrin-III C-methyltransferase / precorrin-2 dehydrogenase / sirohydrochlorin ferrochelatase: cysG (ERDMAN_3122); uroporphyrinogen III methyltransferase / synthase: hemD.
* Precorrin 2 <=> Sirohydrochlorin. Precorrin 2 + NAD+ <=> Sirohydrochlorin + NADH + H+ (R03947, EC 1.3.1.76). Catalysed by uroporphyrin-III C-methyltransferase / precorrin-2 dehydrogenase / sirohydrochlorin ferrochelatase: cysG.
* Isocitrate <=> Glyoxylate. Isocitrate <=> Succinate + Glyoxylate (R00479, EC 4.1.3.1). Catalysed by isocitrate/methylisocitrate lyase: icl, aceAb.
* 3-Phospho-D-glycerate <=> 3-Phosphonooxypyruvate. 3-Phospho-D-glycerate + NAD+ <=> 3-Phosphonooxypyruvate + NADH + H+ (R01513, EC 1.1.1.95). Catalysed by D-3-phosphoglycerate dehydrogenase / 2-oxoglutarate reductase: serA2 (ERDMAN_0801), serA1 (ERDMAN_3283).

The pathway described above: Microbial metabolism in diverse environments - Mycobacterium tuberculosis Erdman = ATCC 35801
KEGG pathway mtn01120
Class: Pathway map
